Membrane Lipid Metabolism in an organism or community that the file does not name
Subsystem of JX_bin_6_pep (JianfengLiu1/Biohydrogen_GEMs_iMeta), a genome-scale metabolic model of an organism or community that the file does not name. It holds 3 reactions and 2 genes.
The model file names no subsystems; reactions are grouped by the subsystem or pathway that their identifiers have in BiGG, VMH, KEGG or MetaCyc, so a group may be only a fragment of its pathway.

- 2 Acetyl-CoA ⇌ Acetoacetyl-CoA + Coenzyme A in the cytosol. Acetyl-CoA C-acetyltransferase (EC 2.3.1.9), encoded by JX_bin_6_GM000469.
- Butanoyl-CoA + Flavin adenine dinucleotide oxidized → Crotonoyl-CoA + Flavin adenine dinucleotide reduced in the cytosol. Acyl-CoA dehydrogenase (butanoyl-CoA) (EC 1.3.3.6, 1.3.8.1, 1.3.8.7, 1.3.99.-, 1.3.99.3), no gene assigned.
- (S)-3-Hydroxybutanoyl-CoA + Nicotinamide adenine dinucleotide → Acetoacetyl-CoA + H+ + Nicotinamide adenine dinucleotide - reduced in the cytosol. 3-hydroxyacyl-CoA dehydrogenase (acetoacetyl-CoA) (EC 1.1.1.35), encoded by JX_bin_6_GM000468.